One subsystem of Published model iIT341, a genome-scale metabolic model of Helicobacter pylori 26695: 1 reaction and 2 genes.
The model file names no subsystems; reactions are grouped by the subsystem or pathway that their identifiers have in BiGG, VMH, KEGG or MetaCyc, so a group may be only a fragment of its pathway.

- chorismate + Ammonium -> Anthranilate + H2O + H+ + Pyruvate in the cytosol. anthranilate synthase 2 (EC 4.1.3.27), encoded by HP1282 and HP1281.

Subsystem: Phenylalanine, tyrosine and tryptophan biosynthesis